De Novo Triacylglycerol Biosynthesis TG(21:0/i-12:0/i-18:0) (SMP0105981, PW107022)

Organism: Rattus norvegicus
Category: Metabolic

Reactions and transport:
1. NADH + Dihydroxyacetone phosphate + Hydrogen Ion => NAD + Glycerol 3-phosphate; catalyst: Glycerol-3-phosphate dehydrogenase [NAD(+)], cytoplasmic (Gpd1l)
2. Heneicosanoyl-CoA + Glycerol 3-phosphate => Coenzyme A + LPA(21:0/0:0); catalyst: Glycerol-3-phosphate acyltransferase 2, mitochondrial (Gpat2)
3. Transport: LPA(21:0/0:0) [Mitochondrial Outer Membrane] => LPA(21:0/0:0) [Endoplasmic Reticulum Membrane]
4. LPA(21:0/0:0) + Isododecanoyl-CoA => Coenzyme A + PA(21:0/i-12:0); catalyst: 1-acylglycerol-3-phosphate O-acyltransferase 1
5. PA(21:0/i-12:0) + Water => Phosphate + DG(21:0/i-12:0/0:0); catalyst: Lipin 2
6. Isooctadecanoyl-CoA + DG(21:0/i-12:0/0:0) => TG(21:0/i-12:0/i-18:0) + Coenzyme A; catalyst: Diacylglycerol O-acyltransferase (Dgat1)

Linked pathways:
Glycolysis via Dihydroxyacetone phosphate

Proteins:
Glycerol-3-phosphate dehydrogenase [NAD(+)] (Gpd1l, D3ZAP9); Glycerol-3-phosphate acyltransferase 2, mitochondrial (Gpat2, D3ZI76); 1-acylglycerol-3-phosphate O-acyltransferase 1; Lipin 2; Diacylglycerol O-acyltransferase 1 (Dgat1, Q9ERM3)

Metabolites:
Coenzyme A; DG(21:0/i-12:0/0:0); Dihydroxyacetone phosphate; Glycerol 3-phosphate; Heneicosanoyl-CoA; Hydrogen Ion; Isododecanoyl-CoA; Isooctadecanoyl-CoA; LPA(21:0/0:0); NAD; NADH; PA(21:0/i-12:0); Phosphate; TG(21:0/i-12:0/i-18:0); Water

Description:
A triglyceride (TG, triacylglycerol, TAG, or triacylglyceride) is an ester derived from glycerol and three fatty acids. Triglycerides are the main constituents of body fat in humans and other animals, as well as vegetable fat. They are also present in the blood to enable the bidirectional transference of adipose fat and blood glucose from the liver, and are a major component of human skin oils (Wikipedia). De novo biosynthesis of triglycerides is also known as the phosphatidic acid pathway, and it is mainly associated with the liver and adipose tissue. All membrane-localized enzymes are coloured dark green in the image. First, dihydroxyacetone phosphate (or glycerone phosphate) from glycolysis is used by the cytosolic enzyme glycerol-3-phosphate dehydrogenase [NAD(+)] to synthesize sn-glycerol 3-phosphate. Second, the mitochondrial outer membrane enzyme glycerol-3-phosphate acyltransferase esterifies an acyl-group to the sn-1 position of sn-glycerol 3-phosphate to form 1-acyl-sn-glycerol 3-phosphate (lysophosphatidic acid or LPA). The next three steps are localized to the endoplasmic reticulum membrane. The enzyme 1-acyl-sn-glycerol-3-phosphate acyltransferase converts LPA into phosphatidic acid (1,2-diacyl-sn-glycerol 3-phosphate) by esterifying an acyl-group to the sn-2 position of the glycerol backbone. Next, magnesium-dependent phosphatidate phosphatase catalyzes the conversion of phosphatidic acid into diacylglycerol. Last, the enzyme diacylglycerol O-acyltransferase synthesizes triacylglycerol from diacylglycerol and a fatty acyl-CoA.